Phosphatidylcholine Biosynthesis PC(14:0/20:3(8Z,11Z,14Z)) (SMP0080446, PW081462)

Organism: Bos taurus
Category: Metabolite Pathway / Metabolic
Propagated by homology from SMP0014232

Reactions:
1. PS(14:0/20:3(8Z,11Z,14Z)) => PE(14:0/20:3(8Z,11Z,14Z)) + Carbon dioxide; catalyst: Phosphatidylserine decarboxylase proenzyme, mitochondrial (PISD)
2. Transport: PE(14:0/20:3(8Z,11Z,14Z)) [Mitochondrial Inner Membrane] => PE(14:0/20:3(8Z,11Z,14Z)) [Mitochondrial membrane]
3. Transport: PE(14:0/20:3(8Z,11Z,14Z)) [Endoplasmic Reticulum Membrane] => PE(14:0/20:3(8Z,11Z,14Z)) [Mitochondrial membrane]
4. PE(14:0/20:3(8Z,11Z,14Z)) + S-Adenosylmethionine => S-Adenosylhomocysteine + PE-NMe(14:0/20:3(8Z,11Z,14Z)); catalyst: Phosphatidylethanolamine N-methyltransferase (PEMT)
5. PE-NMe(14:0/20:3(8Z,11Z,14Z)) + S-Adenosylmethionine => PE-NMe2(14:0/20:3(8Z,11Z,14Z)) + S-Adenosylhomocysteine; catalyst: Phosphatidylethanolamine N-methyltransferase (PEMT); EC 2.1.1.71
6. PE-NMe2(14:0/20:3(8Z,11Z,14Z)) + S-Adenosylmethionine => S-Adenosylhomocysteine + PC(14:0/20:3(8Z,11Z,14Z)); catalyst: Phosphatidylethanolamine N-methyltransferase (PEMT); EC 2.1.1.71
7. Transport: PC(14:0/20:3(8Z,11Z,14Z)) [Endoplasmic Reticulum Membrane] => PC(14:0/20:3(8Z,11Z,14Z)) [Mitochondrial membrane]
8. Ethanolamine + Adenosine triphosphate => Adenosine diphosphate + Hydrogen Ion + O-Phosphoethanolamine; catalyst: Choline kinase alpha (CHKA); EC 2.7.1.82
9. Cytidine triphosphate + O-Phosphoethanolamine => CDP-Ethanolamine + Pyrophosphate; catalyst: Ethanolamine-phosphate cytidylyltransferase (PCYT2); EC 2.7.7.14
10. CDP-Ethanolamine + DG(14:0/20:3(8Z,11Z,14Z)/0:0) => Cytidine monophosphate + PE(14:0/20:3(8Z,11Z,14Z)); catalyst: Ethanolaminephosphotransferase 1 (SELENOI)
11. Choline + Adenosine triphosphate => Adenosine diphosphate + Phosphorylcholine; catalyst: Choline kinase alpha (CHKA)
12. Cytidine triphosphate + Phosphorylcholine => CDP-Choline + Pyrophosphate; catalyst: Ethanolamine-phosphate cytidylyltransferase (PCYT2); EC 2.7.7.15
13. DG(14:0/20:3(8Z,11Z,14Z)/0:0) + CDP-Choline => Cytidine monophosphate + Hydrogen Ion + PC(14:0/20:3(8Z,11Z,14Z)); catalyst: Ethanolaminephosphotransferase 1 (SELENOI)

Proteins:
Phosphatidylethanolamine N-methyltransferase (PEMT, Q7YRH6); Phosphatidylserine decarboxylase proenzyme, mitochondrial (PISD, Q58DH2); Ethanolamine-phosphate cytidylyltransferase (PCYT2, Q5EA75); Choline kinase alpha (CHKA, F1MI39); Ethanolaminephosphotransferase 1 (SELENOI, Q17QM4)

Metabolites:
Adenosine diphosphate; Adenosine triphosphate; CDP-Choline; CDP-Ethanolamine; Carbon dioxide; Choline; Cytidine monophosphate; Cytidine triphosphate; DG(14:0/20:3(8Z,11Z,14Z)/0:0); Ethanolamine; Hydrogen Ion; O-Phosphoethanolamine; PC(14:0/20:3(8Z,11Z,14Z)); PE(14:0/20:3(8Z,11Z,14Z)); PE-NMe(14:0/20:3(8Z,11Z,14Z)); PE-NMe2(14:0/20:3(8Z,11Z,14Z)); PS(14:0/20:3(8Z,11Z,14Z)); Phosphorylcholine; Pyrophosphate; S-Adenosylhomocysteine; S-Adenosylmethionine

Summary:
Phosphatidylcholines (PC) are a class of phospholipids that incorporate a phosphocholine headgroup into a diacylglycerol backbone. They are the most abundant phospholipid in eukaryotic cell membranes and has both structural and signalling roles. In eukaryotes, there exist two phosphatidylcholine biosynthesis pathways: the Kennedy pathway and the methylation pathway. The Kennedy pathway begins with the direct phosphorylation of free choline into phosphocholine followed by conversion into CDP-choline and subsequently phosphatidylcholine. It is the major synthesis route in animals. The methylation pathway involves the 3 successive methylations of phosphatidylethanolamine to form phosphatidylcholine. The first reaction of the Kennedy pathway involves the cytosol-localized enzyme choline/ethanolamine kinase catalyzing the conversion of choline into phosphocholine. Second, choline-phosphate cytidylyltransferase, localized to the endoplasmic reticulum membrane, catalyzes the conversion of phosphocholine to CDP-choline. Last, choline/ethanolaminephosphotransferase catalyzes phosphatidylcholine biosynthesis from CDP-choline. It requires either magnesium or manganese ions as cofactors. A parallel Kennedy pathway forms phosphatidylethanolamine from ethanolamine - the only difference being a different enzyme, ethanolamine-phosphate cytidylyltransferase, catalyzing the second step. Phosphatidylethanolamine is also synthesized from phosphatidylserine in the mitochondrial membrane by phosphatidylserine decarboxylase. Phosphatidylethanolamine funnels into the methylation pathway in which phosphatidylethanolamine N-methyltransferase (PEMT) then catalyzes three sequential N-methylation steps to convert phosphatidylethanolamine to phosphatidylcholine. PEMT uses S-adenosyl-L-methionine as a methyl donor.

References:
PMID 16305752, PMID 19393038, PMID 6859873